Lipoic acid metabolism - Acinetobacter sp. TGL-Y2
KEGG pathway acv00785
Organism: Acinetobacter sp. TGL-Y2 (Prokaryotes > Bacteria > other Gammaproteobacteria > Acinetobacter)
Genes are placed on KEGG's reference pathway by orthology. The organism may not use every step.
Class: Metabolism > Metabolism of cofactors and vitamins

[Pyruvate oxidation, pyruvate => acetyl-CoA (module M00307, complete in this genome)]
(1) Pyruvate + Thiamin diphosphate => 2-(alpha-Hydroxyethyl)thiamine diphosphate. Pyruvate + Thiamin diphosphate <=> 2-(alpha-Hydroxyethyl)thiamine diphosphate + CO2 (R00014, EC 1.2.4.1). Catalysed by pyruvate dehydrogenase E1 component: aceE (AMD27_15285).
(2) 2-(alpha-Hydroxyethyl)thiamine diphosphate + Enzyme N6-(lipoyl)lysine <=> [Dihydrolipoyllysine-residue acetyltransferase] S-acetyldihydrolipoyllysine + Thiamin diphosphate (R03270, EC 1.2.4.1). Catalysed by pyruvate dehydrogenase E1 component: aceE.
(3) [Dihydrolipoyllysine-residue acetyltransferase] S-acetyldihydrolipoyllysine => Acetyl-CoA + Enzyme N6-(dihydrolipoyl)lysine. Acetyl-CoA + Enzyme N6-(dihydrolipoyl)lysine <=> CoA + [Dihydrolipoyllysine-residue acetyltransferase] S-acetyldihydrolipoyllysine (R02569, EC 2.3.1.12). Catalysed by pyruvate dehydrogenase E2 component (dihydrolipoyllysine-residue acetyltransferase): AMD27_15280.
* Alternative to steps 1-3: Pyruvate => Acetyl-CoA. Pyruvate + CoA + NAD+ <=> Acetyl-CoA + CO2 + NADH + H+ (R00209, EC 1.2.1.104). Catalysed by pyruvate dehydrogenase E1 component: aceE; dihydrolipoyl dehydrogenase: AMD27_04670, AMD27_13710; pyruvate dehydrogenase E2 component (dihydrolipoyllysine-residue acetyltransferase): AMD27_15280.
(4) Enzyme N6-(dihydrolipoyl)lysine <=> Enzyme N6-(lipoyl)lysine. Enzyme N6-(dihydrolipoyl)lysine + NAD+ <=> Enzyme N6-(lipoyl)lysine + NADH + H+ (R07618, EC 1.8.1.4). Catalysed by dihydrolipoyl dehydrogenase: AMD27_04670, AMD27_13710.

[Lipoic acid biosynthesis, plants and bacteria, octanoyl-ACP => dihydrolipoyl-E2/H (module M00881, complete in this genome)]
(1) Octanoyl-[acp] => [Lipoyl-carrier protein E2]-N6-octanoyl-L-lysine. Octanoyl-[acp] + Lipoyl-carrier protein E2 <=> [Lipoyl-carrier protein E2]-N6-octanoyl-L-lysine + Acyl-carrier protein (R12427, EC 2.3.1.181). Catalysed by lipoyl(octanoyl) transferase: AMD27_04365.
(2) [Lipoyl-carrier protein E2]-N6-octanoyl-L-lysine => Enzyme N6-(dihydrolipoyl)lysine. [Lipoyl-carrier protein E2]-N6-octanoyl-L-lysine + [Fe-S] cluster scaffold protein carrying a [4Fe-4S]2+ cluster + 2 S-Adenosyl-L-methionine + 2 Reduced [2Fe-2S] ferredoxin + 8 H+ <=> Enzyme N6-(dihydrolipoyl)lysine + [Fe-S] cluster scaffold protein + 2 Hydrogen sulfide + 4 Fe2+ + 2 L-Methionine + 2 5'-Deoxyadenosine + 2 Oxidized [2Fe-2S] ferredoxin (R12423, EC 2.8.1.8). Catalysed by lipoyl synthase: AMD27_10800.
(3) From the substrate of step 1: Octanoyl-[acp] => [Glycine cleavage system H]-N6-octanoyl-L-lysine. Octanoyl-[acp] + Glycine cleavage system H <=> [Glycine cleavage system H]-N6-octanoyl-L-lysine + Acyl-carrier protein (R12428, EC 2.3.1.181). Catalysed by lipoyl(octanoyl) transferase: AMD27_04365.
(4) [Glycine cleavage system H]-N6-octanoyl-L-lysine => Dihydrolipoylprotein. [Glycine cleavage system H]-N6-octanoyl-L-lysine + [Fe-S] cluster scaffold protein carrying a [4Fe-4S]2+ cluster + 2 S-Adenosyl-L-methionine + 2 Reduced [2Fe-2S] ferredoxin + 8 H+ <=> Dihydrolipoylprotein + [Fe-S] cluster scaffold protein + 2 Hydrogen sulfide + 4 Fe2+ + 2 L-Methionine + 2 5'-Deoxyadenosine + 2 Oxidized [2Fe-2S] ferredoxin (R12424, EC 2.8.1.8). Catalysed by lipoyl synthase: AMD27_10800.

[Further reactions]
* Dihydrolipoylprotein <=> Lipoylprotein. Dihydrolipoylprotein + NAD+ <=> Lipoylprotein + NADH + H+ (R03815, EC 1.8.1.4). Catalysed by dihydrolipoyl dehydrogenase: AMD27_04670, AMD27_13710.
* 2-Oxoglutarate + Thiamin diphosphate => 3-Carboxy-1-hydroxypropyl-ThPP. 2-Oxoglutarate + Thiamin diphosphate <=> 3-Carboxy-1-hydroxypropyl-ThPP + CO2 (R00621, EC 1.2.4.2). Catalysed by 2-oxoglutarate dehydrogenase E1 component: AMD27_04660.
* 3-Carboxy-1-hydroxypropyl-ThPP + Enzyme N6-(lipoyl)lysine <=> [Dihydrolipoyllysine-residue succinyltransferase] S-succinyldihydrolipoyllysine + Thiamin diphosphate (R03316, EC 1.2.4.2). Catalysed by 2-oxoglutarate dehydrogenase E1 component: AMD27_04660.
* [Dihydrolipoyllysine-residue succinyltransferase] S-glutaryldihydrolipoyllysine => Enzyme N6-(dihydrolipoyl)lysine + Glutaryl-CoA. Glutaryl-CoA + Enzyme N6-(dihydrolipoyl)lysine <=> CoA + [Dihydrolipoyllysine-residue succinyltransferase] S-glutaryldihydrolipoyllysine (R02571, EC 2.3.1.61). Catalysed by 2-oxoglutarate dehydrogenase E2 component (dihydrolipoamide succinyltransferase): AMD27_04665.
* [Dihydrolipoyllysine-residue succinyltransferase] S-succinyldihydrolipoyllysine => Succinyl-CoA + Enzyme N6-(dihydrolipoyl)lysine. Succinyl-CoA + Enzyme N6-(dihydrolipoyl)lysine <=> CoA + [Dihydrolipoyllysine-residue succinyltransferase] S-succinyldihydrolipoyllysine (R02570, EC 2.3.1.61). Catalysed by 2-oxoglutarate dehydrogenase E2 component (dihydrolipoamide succinyltransferase): AMD27_04665.

[Other genes on the map]
* AMD27_08050: glycine cleavage system protein H [K02437]

[Modules complete in this genome]
* Pyruvate oxidation, pyruvate => acetyl-CoA (M00307)
* Lipoic acid biosynthesis, plants and bacteria, octanoyl-ACP => dihydrolipoyl-E2/H (M00881)
